One subsystem of Lactobacillus salivarius strain KLW009 (Tjmoutinho/Lactobacillus), a genome-scale metabolic model of Ligilactobacillus salivarius: 15 reactions and 17 genes.
The model file names no subsystems; reactions are grouped by the subsystem or pathway that their identifiers have in BiGG, VMH, KEGG or MetaCyc, so a group may be only a fragment of its pathway.

1. N-Acetylneuraminate pyruvate-lyase (N-acetyl-D-mannosamine-forming), EC 2.7.1.59, 4.1.3.3, 4.2.1.66
   Neu5Ac <-> Pyruvate + N-Acetyl-D-mannosamine  (cytosol)
   Genes: 1624__SBML_DOTcSBML_DOT__peg_._421 or 1624__SBML_DOTcSBML_DOT__peg_._421

2. ATP:N-acyl-D-mannosamine 6-phosphotransferase, EC 2.7.1.60
   ATP + N-Acetyl-D-mannosamine <-> ADP + H+ + N-Acetylmannosamine 6-phosphate  (cytosol)
   Genes: 1624__SBML_DOTcSBML_DOT__peg_._422

3. N-Acetyl-D-glucosamine 6-phosphate 2-epimerase, EC 5.1.3.9
   N-Acetyl-D-glucosamine 6-phosphate <-> N-Acetylmannosamine 6-phosphate  (cytosol)
   Genes: 1624__SBML_DOTcSBML_DOT__peg_._420

4. CDP-3,6-dideoxy-D-glucose 2-epimerase, EC 5.1.3.10
   CDPparatose <-> CDPtyvelose  (cytosol)
   Genes: 1624__SBML_DOTcSBML_DOT__peg_._1350

5. N-Acetyl-D-glucosamine-6-phosphate amidohydrolase, EC 3.5.1.25
   H2O + N-Acetyl-D-glucosamine 6-phosphate <-> Acetate + D-Glucosamine phosphate  (cytosol)
   Genes: 1624__SBML_DOTcSBML_DOT__peg_._1863

6. D-glucosamine-6-phosphate aminohydrolase (ketol isomerizing), EC 3.5.99.6
   H2O + D-Glucosamine phosphate -> NH3 + D-fructose-6-phosphate  (cytosol)
   Genes: 1624__SBML_DOTcSBML_DOT__peg_._1864

7. D-Glucosamine 1-phosphate 1,6-phosphomutase, EC 5.4.2.10
   D-Glucosamine1-phosphate <-> D-Glucosamine phosphate  (cytosol)
   Genes: 1624__SBML_DOTcSBML_DOT__peg_._121 or 1624__SBML_DOTcSBML_DOT__peg_._239

8. UDP-N-acetylmuramate:NADP+ oxidoreductase, EC 1.1.1.158, 1.3.1.98
   NADP + UDP-MurNAc <-> NADPH + H+ + UDP-N-acetylglucosamine enolpyruvate  (cytosol)
   Genes: 1624__SBML_DOTcSBML_DOT__peg_._235

9. Phosphoenolpyruvate:UDP-N-acetyl-D-glucosamine 1-carboxyvinyl-transferase, EC 2.5.1.7
   UDP-N-acetylglucosamine + Phosphoenolpyruvate <-> Phosphate + UDP-N-acetylglucosamine enolpyruvate  (cytosol)
   Genes: 1624__SBML_DOTcSBML_DOT__peg_._1706 or 1624__SBML_DOTcSBML_DOT__peg_._526

10. Acetyl-CoA:D-glucosamine-1-phosphate N-acetyltransferase, EC 2.3.1.157
   Acetyl-CoA + D-Glucosamine1-phosphate -> CoA + H+ + N-Acetyl-D-glucosamine1-phosphate  (cytosol)
   Genes: 1624__SBML_DOTcSBML_DOT__peg_._1739 and 1624__SBML_DOTcSBML_DOT__peg_._1739

11. UTP:N-acetyl-alpha-D-glucosamine-1-phosphate uridylyltransferase, EC 2.7.7.23
   UTP + N-Acetyl-D-glucosamine1-phosphate <-> PPi + UDP-N-acetylglucosamine  (cytosol)
   Genes: (1624__SBML_DOTcSBML_DOT__peg_._1739 and 1624__SBML_DOTcSBML_DOT__peg_._1739) or 1624__SBML_DOTcSBML_DOT__peg_._1369

12. UDP-N-acetyl-D-glucosamine 2-epimerase, EC 3.2.1.183, 5.1.3.14
   H2O + UDP-N-acetylglucosamine -> UDP + N-Acetyl-D-mannosamine  (cytosol)
   Genes: 1624__SBML_DOTcSBML_DOT__peg_._1350

13. UDP-N-acetyl-D-glucosamine 4-epimerase, EC 5.1.3.2, 5.1.3.7
   UDP-N-acetylglucosamine <-> UDP-N-acetyl-D-galactosamine  (cytosol)
   Genes: 1624__SBML_DOTcSBML_DOT__peg_._1624 or 1624__SBML_DOTcSBML_DOT__peg_._1825 or 1624__SBML_DOTcSBML_DOT__peg_._493

14. UDP-N-acetyl-D-glucosamine 2-epimerase, EC 5.1.3.14
   UDP-N-acetylglucosamine <-> UDP-N-acetyl-D-mannosamine  (cytosol)
   Genes: 1624__SBML_DOTcSBML_DOT__peg_._1350

15. ATP:D-galacturonate 1-phosphotransferase, EC 2.7.1.44
   ATP + D-Galacturonate <-> ADP + H+ + D-Galacturonate 1-phosphate  (cytosol)
   Genes: 1624__SBML_DOTcSBML_DOT__peg_._1554

Genes: 1624__SBML_DOTcSBML_DOT__peg_._421, 1624__SBML_DOTcSBML_DOT__peg_._1350, 1624__SBML_DOTcSBML_DOT__peg_._1624, 1624__SBML_DOTcSBML_DOT__peg_._1825, 1624__SBML_DOTcSBML_DOT__peg_._493, 1624__SBML_DOTcSBML_DOT__peg_._1863, 1624__SBML_DOTcSBML_DOT__peg_._422, 1624__SBML_DOTcSBML_DOT__peg_._1864, 1624__SBML_DOTcSBML_DOT__peg_._420, 1624__SBML_DOTcSBML_DOT__peg_._235, 1624__SBML_DOTcSBML_DOT__peg_._1706, 1624__SBML_DOTcSBML_DOT__peg_._526, 1624__SBML_DOTcSBML_DOT__peg_._1739, 1624__SBML_DOTcSBML_DOT__peg_._1554, 1624__SBML_DOTcSBML_DOT__peg_._121, 1624__SBML_DOTcSBML_DOT__peg_._239, 1624__SBML_DOTcSBML_DOT__peg_._1369

Subsystem: Amino sugar and nucleotide sugar metabolism